A KEGG organism pathway
Organism: Spirosoma rhododendri (Prokaryotes > Bacteria > Bacteroidota > Spirosoma) (part 2 of 2)
Derived from the reference map by orthology, which does not show that the pathway is active here.

## Reaction sequence 12
7) 1,4-Dihydroxy-2-naphthoyl-CoA => 1,4-Dihydroxy-2-naphthoate. 1,4-Dihydroxy-2-naphthoyl-CoA + H2O <=> 1,4-Dihydroxy-2-naphthoate + CoA (R07262, EC 3.1.2.28). Catalysed by 1,4-dihydroxy-2-naphthoyl-CoA hydrolase: HH216_22400.
8) 1,4-Dihydroxy-2-naphthoate + all-trans-Polyprenyl diphosphate => Demethylmenaquinol. all-trans-Polyprenyl diphosphate + 1,4-Dihydroxy-2-naphthoate <=> Demethylmenaquinol + Diphosphate + CO2 (R10757, EC 2.5.1.74). Catalysed by 1,4-dihydroxy-2-naphthoate polyprenyltransferase: HH216_02195.
9) Demethylmenaquinol => Menaquinol. Demethylmenaquinol + S-Adenosyl-L-methionine <=> Menaquinol + S-Adenosyl-L-homocysteine (R09736, EC 2.1.1.163). Catalysed by demethylmenaquinone methyltransferase / 2-methoxy-6-polyprenyl-1,4-benzoquinol methylase: ubiE (HH216_04130).

## Reaction sequence 13 (genes listed for only part of it)
1) L-Glutamyl-tRNA(Glu) => (S)-4-Amino-5-oxopentanoate. Reaction R04109 (HH216_04190), as in step 2 of reaction sequence 1.
2) (S)-4-Amino-5-oxopentanoate => 5-Aminolevulinate. Reaction R02272 (hemL), as in step 3 of reaction sequence 1.
3) 5-Aminolevulinate => Porphobilinogen. Reaction R00036 (hemB), as in step 4 of reaction sequence 1.
4) Porphobilinogen => Hydroxymethylbilane. Reaction R00084 (hemC), as in step 5 of reaction sequence 1.
5) Hydroxymethylbilane => Uroporphyrinogen III. Reaction R03165 (HH216_24235), as in step 6 of reaction sequence 1.
6) Uroporphyrinogen III => Precorrin 2. 2 S-Adenosyl-L-methionine + Uroporphyrinogen III <=> 2 S-Adenosyl-L-homocysteine + Precorrin 2 (R03194, EC 2.1.1.107). Catalysed by uroporphyrin-III C-methyltransferase: cobA (HH216_04550), cobA (HH216_18445).
7) Precorrin 2 => Sirohydrochlorin. Precorrin 2 + NAD+ <=> Sirohydrochlorin + NADH + H+ (R03947, EC 1.3.1.76). Catalysed by precorrin-2 dehydrogenase: HH216_12540.
8) Sirohydrochlorin => Siroheme. Reaction R02864. No gene is listed for this step.

## Reaction sequence 14 (genes listed for only part of it)
1) Sulfur-carrier protein => Adenylyl-[sulfur-carrier protein]. Reaction R07459. No gene is listed for this step.
2) Adenylyl-[sulfur-carrier protein] => Thiocarboxy-[sulfur-carrier protein]. Reaction R07461. No gene is listed for this step.
3) New starting compound: L-Tyrosine => Iminoglycine. L-Tyrosine + S-Adenosyl-L-methionine + Reduced acceptor <=> Iminoglycine + 4-Cresol + 5'-Deoxyadenosine + L-Methionine + Acceptor (R10246, EC 4.1.99.19). Catalysed by 2-iminoacetate synthase: thiH (HH216_17460).
4) 1-Deoxy-D-xylulose 5-phosphate + Iminoglycine + Thiocarboxy-[sulfur-carrier protein] => 2-[(2R,5Z)-2-Carboxy-4-methylthiazol-5(2H)-ylidene]ethyl phosphate. 1-Deoxy-D-xylulose 5-phosphate + Iminoglycine + Thiocarboxy-[sulfur-carrier protein] <=> 2-[(2R,5Z)-2-Carboxy-4-methylthiazol-5(2H)-ylidene]ethyl phosphate + Sulfur-carrier protein + 2 H2O (R10247, EC 2.8.1.10). Catalysed by thiazole synthase: HH216_17465.
5) 2-[(2R,5Z)-2-Carboxy-4-methylthiazol-5(2H)-ylidene]ethyl phosphate => 2-(2-Carboxy-4-methylthiazol-5-yl)ethyl phosphate. Reaction R09977. No gene is listed for this step.
6) New starting compound: Aminoimidazole ribotide => 4-Amino-2-methyl-5-(phosphooxymethyl)pyrimidine. Aminoimidazole ribotide + S-Adenosyl-L-methionine <=> 4-Amino-2-methyl-5-(phosphooxymethyl)pyrimidine + 5'-Deoxyadenosine + L-Methionine + Formate + CO (R03472, EC 4.1.99.17). Catalysed by phosphomethylpyrimidine synthase: thiC (HH216_17480).
7) 4-Amino-2-methyl-5-(phosphooxymethyl)pyrimidine => 4-Amino-5-hydroxymethyl-2-methylpyrimidine diphosphate. ATP + 4-Amino-2-methyl-5-(phosphooxymethyl)pyrimidine <=> ADP + 4-Amino-5-hydroxymethyl-2-methylpyrimidine diphosphate (R04509, EC 2.7.4.7). Catalysed by hydroxymethylpyrimidine/phosphomethylpyrimidine kinase: HH216_17475.
8) 4-Amino-5-hydroxymethyl-2-methylpyrimidine diphosphate + 2-(2-Carboxy-4-methylthiazol-5-yl)ethyl phosphate => Thiamin monophosphate. 4-Amino-5-hydroxymethyl-2-methylpyrimidine diphosphate + 2-(2-Carboxy-4-methylthiazol-5-yl)ethyl phosphate <=> Thiamin monophosphate + Diphosphate + CO2 (R10712, EC 2.5.1.3). Catalysed by thiamine-phosphate pyrophosphorylase: HH216_17450, HH216_17470.
9) Thiamin monophosphate => Thiamin diphosphate. ATP + Thiamin monophosphate <=> ADP + Thiamin diphosphate (R00617, EC 2.7.4.16). Catalysed by thiamine-monophosphate kinase: thiL (HH216_09150).

## Reaction sequence 15
1) L-Glutamine => Carbamoyl phosphate. 2 ATP + L-Glutamine + HCO3- + H2O <=> 2 ADP + Orthophosphate + L-Glutamate + Carbamoyl phosphate (R00575, EC 6.3.5.5). Catalysed by carbamoyl-phosphate synthase large subunit: carB (HH216_06370); carbamoyl-phosphate synthase small subunit: carA (HH216_08820).
2) Carbamoyl phosphate => N-Carbamoyl-L-aspartate. Carbamoyl phosphate + L-Aspartate <=> Orthophosphate + N-Carbamoyl-L-aspartate (R01397, EC 2.1.3.2). Catalysed by aspartate carbamoyltransferase catalytic subunit: HH216_22930.
3) N-Carbamoyl-L-aspartate => (S)-Dihydroorotate. (S)-Dihydroorotate + H2O <=> N-Carbamoyl-L-aspartate (R01993, EC 3.5.2.3). Catalysed by dihydroorotase: HH216_02025, HH216_09300.
4) (S)-Dihydroorotate => Orotate. (S)-Dihydroorotate + Quinone <=> Orotate + Hydroquinone (R01868, EC 1.3.5.2). Catalysed by dihydroorotate dehydrogenase: HH216_07415.
5) Orotate + 5-Phospho-alpha-D-ribose 1-diphosphate => Orotidine 5'-phosphate. Orotidine 5'-phosphate + Diphosphate <=> Orotate + 5-Phospho-alpha-D-ribose 1-diphosphate (R01870, EC 2.4.2.10). Catalysed by orotate phosphoribosyltransferase: HH216_17040.
6) Orotidine 5'-phosphate => UMP. Orotidine 5'-phosphate <=> UMP + CO2 (R00965, EC 4.1.1.23). Catalysed by orotidine-5'-phosphate decarboxylase: pyrF (HH216_22210).

## Reaction sequence 16 (genes listed for only part of it)
1) Malonyl-[acyl-carrier protein] => Malonyl-[acp] methyl ester. Reaction R09543. No gene is listed for this step.
2) Malonyl-[acp] methyl ester => 3-Ketoglutaryl-[acp] methyl ester. Malonyl-[acp] methyl ester + Malonyl-[acyl-carrier protein] <=> 3-Ketoglutaryl-[acp] methyl ester + CO2 + Acyl-carrier protein (R10115, EC 2.3.1.179). Catalysed by 3-oxoacyl-[acyl-carrier-protein] synthase II: fabF (HH216_04950).
3) 3-Ketoglutaryl-[acp] methyl ester => 3-Hydroxyglutaryl-[acp] methyl ester. 3-Ketoglutaryl-[acp] methyl ester + NADPH + H+ <=> 3-Hydroxyglutaryl-[acp] methyl ester + NADP+ (R10116, EC 1.1.1.100). Catalysed by 3-oxoacyl-[acyl-carrier protein] reductase: HH216_08095, HH216_08290, fabG (HH216_17115), HH216_21795, fabG (HH216_22050).
4) 3-Hydroxyglutaryl-[acp] methyl ester => Enoylglutaryl-[acp] methyl ester. Reaction R10117. No gene is listed for this step.
5) Enoylglutaryl-[acp] methyl ester => Glutaryl-[acp] methyl ester. Enoylglutaryl-[acp] methyl ester + NADPH + H+ <=> Glutaryl-[acp] methyl ester + NADP+ (R10118, EC 1.3.1.10). Catalysed by enoyl-[acyl-carrier protein] reductase I: HH216_05950.
6) Glutaryl-[acp] methyl ester => 3-Ketopimeloyl-[acp] methyl ester. Glutaryl-[acp] methyl ester + Malonyl-[acyl-carrier protein] <=> 3-Ketopimeloyl-[acp] methyl ester + CO2 + Acyl-carrier protein (R10119, EC 2.3.1.179). Catalysed by 3-oxoacyl-[acyl-carrier-protein] synthase II: fabF.
7) 3-Ketopimeloyl-[acp] methyl ester => 3-Hydroxypimeloyl-[acp] methyl ester. 3-Ketopimeloyl-[acp] methyl ester + NADPH + H+ <=> 3-Hydroxypimeloyl-[acp] methyl ester + NADP+ (R10120, EC 1.1.1.100). Catalysed by 3-oxoacyl-[acyl-carrier protein] reductase: HH216_08095, HH216_08290, fabG, HH216_21795.
8) 3-Hydroxypimeloyl-[acp] methyl ester => Enoylpimeloyl-[acp] methyl ester. Reaction R10121. No gene is listed for this step.
9) Enoylpimeloyl-[acp] methyl ester => Pimeloyl-[acyl-carrier protein] methyl ester. Enoylpimeloyl-[acp] methyl ester + NADPH + H+ <=> Pimeloyl-[acyl-carrier protein] methyl ester + NADP+ (R10122, EC 1.3.1.10). Catalysed by enoyl-[acyl-carrier protein] reductase I: HH216_05950.
10) Pimeloyl-[acyl-carrier protein] methyl ester => Pimeloyl-[acyl-carrier protein]. Reaction R09725. No gene is listed for this step.

## Reaction sequence 17 (genes listed for only part of it)
1) UMP <=> UDP. Reaction R00158. No gene is listed for this step.
2) UDP <=> UTP. ATP + UDP <=> ADP + UTP (R00156, EC 2.7.4.6). Catalysed by nucleoside-diphosphate kinase: HH216_07370.
3) UTP => CTP. ATP + UTP + Ammonia <=> ADP + Orthophosphate + CTP (R00571, EC 6.3.4.2). Catalysed by CTP synthase: HH216_18490. Alternatively: ATP + UTP + L-Glutamine + H2O <=> ADP + Orthophosphate + CTP + L-Glutamate (R00573, EC 6.3.4.2). Catalysed by CTP synthase: HH216_18490.
4) CTP <=> CDP. ATP + CDP <=> ADP + CTP (R00570, EC 2.7.4.6). Catalysed by nucleoside-diphosphate kinase: HH216_07370.

## Reaction sequence 18 (genes listed for only part of it)
1) L-Valine <=> 3-Methyl-2-oxobutanoic acid. L-Valine + 2-Oxoglutarate <=> 3-Methyl-2-oxobutanoic acid + L-Glutamate (R01214, EC 2.6.1.42). Catalysed by branched-chain amino acid aminotransferase: HH216_00640, HH216_11600.
2) 3-Methyl-2-oxobutanoic acid => 2-Dehydropantoate. 5,10-Methylenetetrahydrofolate + 3-Methyl-2-oxobutanoic acid + H2O <=> Tetrahydrofolate + 2-Dehydropantoate (R01226, EC 2.1.2.11). Catalysed by 3-methyl-2-oxobutanoate hydroxymethyltransferase: panB (HH216_08970).
3) 2-Dehydropantoate => (R)-Pantoate. Reaction R02472. No gene is listed for this step.
4) New starting compound: L-Aspartate => beta-Alanine. L-Aspartate <=> beta-Alanine + CO2 (R00489, EC 4.1.1.11). Catalysed by aspartate 1-decarboxylase: HH216_00115.
5) (R)-Pantoate + beta-Alanine => Pantothenate. ATP + (R)-Pantoate + beta-Alanine <=> AMP + Diphosphate + Pantothenate (R02473, EC 6.3.2.1). Catalysed by pantoate--beta-alanine ligase: HH216_10850.

## Reaction sequence 19 (genes listed for only part of it)
1) Phosphoenolpyruvate => (2R)-O-Phospho-3-sulfolactate. (2R)-O-Phospho-3-sulfolactate <=> Sulfite + Phosphoenolpyruvate (R07476, EC 4.4.1.19). Catalysed by phosphosulfolactate synthase: HH216_12315.
2) (2R)-O-Phospho-3-sulfolactate => (2R)-3-Sulfolactate. (2R)-O-Phospho-3-sulfolactate + H2O <=> (2R)-3-Sulfolactate + Orthophosphate (R05789, EC 3.1.3.71). Catalysed by 2-phosphosulfolactate phosphatase: HH216_08510.
3) (2R)-3-Sulfolactate => 3-Sulfopyruvate. (2R)-3-Sulfolactate + NAD+ <=> 3-Sulfopyruvate + NADH + H+ (R07136, EC 1.1.1.337). Catalysed by L-2-hydroxycarboxylate dehydrogenase (NAD+): HH216_11020.
4) 3-Sulfopyruvate => Sulfoacetaldehyde. Reaction R05774. No gene is listed for this step.
5) Sulfoacetaldehyde => Coenzyme M. Reaction R09153. No gene is listed for this step.

## Reaction sequence 20 (genes listed for only part of it)
1) Tetrahydrofolate => 5,10-Methylenetetrahydrofolate. 5,10-Methylenetetrahydrofolate + Glycine + H2O <=> Tetrahydrofolate + L-Serine (R00945, EC 2.1.2.1). Catalysed by glycine hydroxymethyltransferase: HH216_07810.
2) 5,10-Methylenetetrahydrofolate <=> 5,10-Methenyltetrahydrofolate. 5,10-Methylenetetrahydrofolate + NADP+ <=> 5,10-Methenyltetrahydrofolate + NADPH (R01220, EC 1.5.1.5). Catalysed by methylenetetrahydrofolate dehydrogenase (NADP+) / methenyltetrahydrofolate cyclohydrolase: HH216_21320.
3) 5,10-Methenyltetrahydrofolate <=> 10-Formyltetrahydrofolate. 5,10-Methenyltetrahydrofolate + H2O <=> 10-Formyltetrahydrofolate + H+ (R01655, EC 3.5.4.9). Catalysed by methylenetetrahydrofolate dehydrogenase (NADP+) / methenyltetrahydrofolate cyclohydrolase: HH216_21320.
4) 10-Formyltetrahydrofolate => Tetrahydrofolate. Reaction R00943. No gene is listed for this step.

## Further reactions
Cobyrinate => Cob(II)yrinate a,c diamide. Cobyrinate + 2 L-Glutamine + 2 ATP + 2 H2O <=> Cob(II)yrinate a,c diamide + 2 L-Glutamate + 2 ADP + 2 Orthophosphate (R05815, EC 6.3.5.11). Catalysed by cobyrinic acid a,c-diamide synthase: HH216_15435.
Hydrogenobyrinate => Hydrogenobyrinate a,c diamide. Hydrogenobyrinate + 2 L-Glutamine + 2 ATP + 2 H2O <=> Hydrogenobyrinate a,c diamide + 2 Orthophosphate + 2 L-Glutamate + 2 ADP (R05224, EC 6.3.5.9). Catalysed by cobyrinic acid a,c-diamide synthase: HH216_15435.
Hydrogenobyrinate a,c diamide => Cob(II)yrinate a,c diamide. Hydrogenobyrinate a,c diamide + Cobalt ion + ATP + H2O <=> Cob(II)yrinate a,c diamide + Orthophosphate + ADP + H+ (R05227, EC 6.6.1.2). Catalysed by cobaltochelatase CobN: cobN (HH216_15420).
2-Methoxy-6-all-trans-polyprenyl-1,4-benzoquinol => 5-Methoxy-2-methyl-3-(all-trans-polyprenyl)benzene-1,4-diol. S-Adenosyl-L-methionine + 2-Methoxy-6-all-trans-polyprenyl-1,4-benzoquinol <=> S-Adenosyl-L-homocysteine + 5-Methoxy-2-methyl-3-(all-trans-polyprenyl)benzene-1,4-diol (R09737, EC 2.1.1.201). Catalysed by demethylmenaquinone methyltransferase / 2-methoxy-6-polyprenyl-1,4-benzoquinol methylase: ubiE.
D-Fructose 6-phosphate => D-Mannose 6-phosphate. D-Mannose 6-phosphate <=> D-Fructose 6-phosphate (R00772, EC 5.3.1.8). Catalysed by mannose-6-phosphate isomerase: HH216_13955.
D-Glucose 1-phosphate => UDP-glucose. UTP + D-Glucose 1-phosphate <=> Diphosphate + UDP-glucose (R00289, EC 2.7.7.9). Catalysed by UTP--glucose-1-phosphate uridylyltransferase: galU (HH216_04350).
UDP-glucose => UDP-glucuronate. UDP-glucose + H2O + 2 NAD+ <=> UDP-glucuronate + 2 NADH + 2 H+ (R00286, EC 1.1.1.22). Catalysed by UDPglucose 6-dehydrogenase: HH216_18895.
L-Gulonate => L-Gulono-1,4-lactone. L-Gulono-1,4-lactone + H2O <=> L-Gulonate (R02933, EC 3.1.1.17). Catalysed by gluconolactonase: HH216_00860, HH216_19935.
2-Oxo-3-hydroxy-4-phosphobutanoate <=> O-Phospho-4-hydroxy-L-threonine. O-Phospho-4-hydroxy-L-threonine + 2-Oxoglutarate <=> 2-Oxo-3-hydroxy-4-phosphobutanoate + L-Glutamate (R05085, EC 2.6.1.52). Catalysed by phosphoserine aminotransferase: HH216_10450.
3-Amino-2-oxopropyl phosphate => Pyridoxine phosphate. 3-Amino-2-oxopropyl phosphate + 1-Deoxy-D-xylulose 5-phosphate <=> Pyridoxine phosphate + Orthophosphate + 2 H2O (R05838, EC 2.6.99.2). Catalysed by pyridoxine 5-phosphate synthase: HH216_07765.
Pyridoxine phosphate => Pyridoxal phosphate. Pyridoxine phosphate + Oxygen <=> Hydrogen peroxide + Pyridoxal phosphate (R00278, EC 1.4.3.5). Catalysed by pyridoxamine 5'-phosphate oxidase: pdxH (HH216_15285), HH216_21285.
Thiamin monophosphate => Thiamine. Thiamin monophosphate + H2O <=> Thiamine + Orthophosphate (R02135, EC 3.1.3.1). Catalysed by alkaline phosphatase: HH216_13500.
Thiamine => Thiamin diphosphate. ATP + Thiamine <=> AMP + Thiamin diphosphate (R00619, EC 2.7.6.2). Catalysed by thiamine pyrophosphokinase: HH216_12995.
3-Aminopropanal => beta-Alanine. 3-Aminopropanal + NAD+ + H2O <=> beta-Alanine + NADH + H+ (R00904, EC 1.2.1.3). Catalysed by aldehyde dehydrogenase (NAD+): HH216_20140.
8-Amino-7-(carboxyamino)nonanoate => Dethiobiotin. 8-Amino-7-(carboxyamino)nonanoate + ATP <=> Dethiobiotin + ADP + Orthophosphate (R12934, EC 6.3.3.3). Catalysed by dethiobiotin synthetase: bioD.
Chorismate => 4-Amino-4-deoxychorismate. Chorismate + L-Glutamine <=> 4-Amino-4-deoxychorismate + L-Glutamate (R01716, EC 2.6.1.85). Catalysed by para-aminobenzoate synthetase component I: HH216_02485.
Phylloquinone => Phylloquinol. Phylloquinone + NADH + H+ <=> Phylloquinol + NAD+ (R03816, EC 1.6.5.2). Catalysed by NAD(P)H dehydrogenase (quinone): wrbA (HH216_16515); NAD(P)H dehydrogenase (quinone): HH216_14100, HH216_21565, HH216_21580, HH216_25240.
Heme => Heme O. Heme + H2O + trans,trans-Farnesyl diphosphate <=> Heme O + Diphosphate (R07411, EC 2.5.1.141). Catalysed by heme o synthase: cyoE (HH216_06575).
Heme O => Heme A. Heme O + H2O + 2 Acceptor <=> Heme A + 2 Reduced acceptor (R07412, EC 1.17.99.9). Catalysed by heme a synthase: HH216_06570.
GTP => 7,8-Dihydroneopterin 3'-triphosphate. GTP + H2O <=> 7,8-Dihydroneopterin 3'-triphosphate + Formate (R00424, EC 3.5.4.16). Catalysed by GTP cyclohydrolase IA: folE.
7,8-Dihydroneopterin 3'-triphosphate => 6-Pyruvoyltetrahydropterin. 7,8-Dihydroneopterin 3'-triphosphate <=> 6-Pyruvoyltetrahydropterin + Triphosphate (R04286, EC 4.2.3.12). Catalysed by 6-pyruvoyltetrahydropterin/6-carboxytetrahydropterin synthase: HH216_02515, HH216_18025.
4-Methyl-5-(2-phosphooxyethyl)thiazole + 4-Amino-5-hydroxymethyl-2-methylpyrimidine diphosphate => Thiamin monophosphate. 4-Amino-5-hydroxymethyl-2-methylpyrimidine diphosphate + 4-Methyl-5-(2-phosphooxyethyl)thiazole <=> Diphosphate + Thiamin monophosphate (R03223, EC 2.5.1.3). Catalysed by thiamine-phosphate pyrophosphorylase: HH216_17450, HH216_17470.
Menaquinone => Menaquinol. Menaquinone + H+ + NADH <=> Menaquinol + NAD+ (R02964, EC 1.6.5.2). Catalysed by NAD(P)H dehydrogenase (quinone): wrbA; NAD(P)H dehydrogenase (quinone): HH216_14100, HH216_21565, HH216_21580, HH216_25240.
NAD+ => NADP+. ATP + NAD+ <=> ADP + NADP+ (R00104, EC 2.7.1.23). Catalysed by NAD+ kinase: HH216_12840.
Dihydrofolate <=> Folate. Dihydrofolate + NAD+ <=> Folate + NADH + H+ (R02235, EC 1.5.1.3). Catalysed by dihydrofolate reductase: HH216_10660.
Folate => Tetrahydrofolate. Tetrahydrofolate + 2 NAD+ <=> Folate + 2 NADH + 2 H+ (R00937, EC 1.5.1.3). Catalysed by dihydrofolate reductase: HH216_10660.
Tetrahydrofolate <=> THF-L-glutamate. ATP + Tetrahydrofolate + L-Glutamate <=> ADP + Orthophosphate + THF-L-glutamate (R00942, EC 6.3.2.17). Catalysed by dihydrofolate synthase / folylpolyglutamate synthase: HH216_17625.
Folate => Tetrahydrofolate. Tetrahydrofolate + 2 NADP+ <=> Folate + 2 NADPH + 2 H+ (R00940, EC 1.5.1.3). Catalysed by dihydrofolate reductase: HH216_10660.
Dihydrofolate <=> Folate. Dihydrofolate + NADP+ <=> Folate + NADPH + H+ (R02236, EC 1.5.1.3). Catalysed by dihydrofolate reductase: HH216_10660.
4-Amino-5-hydroxymethyl-2-methylpyrimidine => 4-Amino-2-methyl-5-(phosphooxymethyl)pyrimidine. ATP + 4-Amino-5-hydroxymethyl-2-methylpyrimidine <=> ADP + 4-Amino-2-methyl-5-(phosphooxymethyl)pyrimidine (R03471, EC 2.7.1.49). Catalysed by hydroxymethylpyrimidine/phosphomethylpyrimidine kinase: HH216_17475.
Enzyme N6-(dihydrolipoyl)lysine <=> Enzyme N6-(lipoyl)lysine. Enzyme N6-(dihydrolipoyl)lysine + NAD+ <=> Enzyme N6-(lipoyl)lysine + NADH + H+ (R07618, EC 1.8.1.4). Catalysed by dihydrolipoyl dehydrogenase: lpdA (HH216_04520), lpdA (HH216_10720).
L-Methionine => S-Adenosyl-L-methionine. Orthophosphate + Diphosphate + S-Adenosyl-L-methionine <=> ATP + L-Methionine + H2O (R00177, EC 2.5.1.6). Catalysed by S-adenosylmethionine synthetase: HH216_11345.
Nicotinate => Nicotinate D-ribonucleotide. Nicotinate D-ribonucleotide + Diphosphate + ADP + Orthophosphate <=> Nicotinate + 5-Phospho-alpha-D-ribose 1-diphosphate + ATP + H2O + H+ (R01724, EC 6.3.4.21). Catalysed by nicotinate phosphoribosyltransferase: HH216_12625.
Cob(I)alamin => Cobamide coenzyme. ATP + Cob(I)alamin <=> Triphosphate + Cobamide coenzyme (R01492, EC 2.5.1.17). Catalysed by cob(I)alamin adenosyltransferase: HH216_11605, HH216_15330.
L-Cysteine => [Enzyme]-S-sulfanylcysteine. [Enzyme]-cysteine + L-Cysteine <=> [Enzyme]-S-sulfanylcysteine + L-Alanine (R07460, EC 2.8.1.7). Catalysed by cysteine desulfurase: HH216_11995, HH216_18410.
7,8-Dihydrobiopterin => Tetrahydrobiopterin. Tetrahydrobiopterin + NADP+ <=> 7,8-Dihydrobiopterin + NADPH + H+ (R11765, EC 1.5.1.3). Catalysed by dihydrofolate reductase: HH216_10660.
THF-polyglutamate <=> THF-polyglutamate. ATP + THF-polyglutamate(n) + L-Glutamate <=> ADP + Orthophosphate + THF-polyglutamate(n+1) (R04241, EC 6.3.2.17). Catalysed by dihydrofolate synthase / folylpolyglutamate synthase: HH216_17625.

The pathway described above: Biosynthesis of cofactors - Spirosoma rhododendri
KEGG pathway srho01240

## Modules complete in this genome
Tetrahydrofolate biosynthesis, GTP => THF (M00126)
Adenine ribonucleotide biosynthesis, IMP => ADP,ATP (M00049)
NAD biosynthesis, aspartate => quinolinate => NAD (M00115)
Coenzyme A biosynthesis, pantothenate => CoA (M00120)
Heme biosynthesis, plants and bacteria, glutamate => heme (M00121)
Cobalamin biosynthesis, cobyrinate a,c-diamide => cobalamin (M00122)
Biotin biosynthesis, pimeloyl-ACP/CoA => biotin (M00123)
Lipoic acid biosynthesis, plants and bacteria, octanoyl-ACP => dihydrolipoyl-E2/H (M00881)
Molybdenum cofactor biosynthesis, GTP => molybdenum cofactor (M00880)
